One subsystem of Generated by homology with MetaCyc database (JunGeng/Microbiota-D3), a genome-scale metabolic model of Mitsuokella multacida DSM 20544: 3 reactions and 4 genes.

1. 2,3-bisphosphoglycerate-independent phosphoglycerate mutase;2,3-bisphosphoglycerate-dependent phosphoglycerate mutase;cofactor-independent phosphoglycerate mutase, EC 5.4.2.12
   2-phospho-D-glycerate <=> 3-phospho-D-glycerate  (system)
   Genes: MITSMUL_RS00275 or gpmI

2. enolase;phosphoglycerate enolase;phosphopyruvate hydratase, EC 4.2.1.11
   2-phospho-D-glycerate <=> phosphoenolpyruvate + H2O  (system)
   Genes: eno

3. pyruvate kinase, EC 2.7.1.40
   ADP + phosphoenolpyruvate + H+ => ATP + pyruvate  (system)
   Genes: pyk

Subsystem: Entner-Doudoroff pathway III (semi-phosphorylative)